Pathway: Sulfur cycle - Seriola lalandi dorsalis (Yellowtail amberjack)
KEGG pathway slal01320
Organism: Seriola lalandi dorsalis (Yellowtail amberjack) (Eukaryotes > Animals > Fishes > other Teleostei)
Projected from a reference pathway through KEGG orthologs, so not all of it need apply to this organism.
Class: Pathway map

Reactions
  Sulfate => Adenylyl sulfate. ATP + Sulfate <=> Diphosphate + Adenylyl sulfate (R00529, EC 2.7.7.4). Catalysed by 3'-phosphoadenosine 5'-phosphosulfate synthase: 111670080, papss1 (111671200).
  Adenylyl sulfate => 3'-Phosphoadenylyl sulfate. ATP + Adenylyl sulfate <=> ADP + 3'-Phosphoadenylyl sulfate (R00509, EC 2.7.1.25). Catalysed by 3'-phosphoadenosine 5'-phosphosulfate synthase: 111670080, papss1.
